EMBL GEMs Eubacterium eligens ATCC 27750: Pyruvate metabolism
Organism: Eubacterium eligens ATCC 27750
9 reactions and 10 genes.
The model file names no subsystems; reactions are grouped by the subsystem or pathway that their identifiers have in BiGG, VMH, KEGG or MetaCyc, so a group may be only a fragment of its pathway.

reaction | equation | compartment | EC | gene rule | PMID
ACKr: Acetate kinase | Acetate + ATP ⇌ Acetyl phosphate + ADP | cytosol | 2.7.2.15 | EUBELI_RS05145 [WP_022098628_1] | -
PTAr: Phosphotransacetylase | Acetyl-CoA + Phosphate ⇌ Acetyl phosphate + CoA | cytosol | 2.3.1.8 | pta [WP_012739301_1] | -
LDH_D: D-lactate dehydrogenase | D-Lactate + NAD+ ⇌ H+ + NADH + Pyruvate | cytosol | 1.1.1.28 | EUBELI_RS00895 [WP_012738455_1] | -
PFL: Pyruvate formate lyase | CoA + Pyruvate → Acetyl-CoA + Formate | cytosol | 2.3.1.54 | pflB [WP_012740336_1] or (pflB [WP_012740336_1] and pflA [WP_041688963_1]) | -
ACALD: Acetaldehyde dehydrogenase (acetylating) | Acetaldehyde + CoA + NAD+ ⇌ Acetyl-CoA + H+ + NADH | cytosol | 1.2.1.10 | adhE [WP_012740266_1] | -
ADHEr: Acetaldehyde dehydrogenase | Acetyl-CoA + 2 H+ + 2 NADH → CoA + Ethanol + 2 NAD+ | cytosol | - | adhE [WP_012740266_1] | -
ALCD2x: Alcohol dehydrogenase (ethanol) | Ethanol + NAD+ ⇌ Acetaldehyde + H+ + NADH | cytosol | 1.1.1.71 | EUBELI_RS02070 [WP_012738680_1] or adhE [WP_012740266_1] | -
SUCOAACTr: Succinyl-CoA:acetate CoA transferase | Acetate + Succinyl-CoA ⇌ Acetyl-CoA + Succinate | cytosol | 2.8.3.18 | - | -
OAADC: Oxaloacetate decarboxylase | H+ + Oxaloacetate → CO2 + Pyruvate | cytosol | 4.1.1.3 | EUBELI_RS04455 [WP_012739161_1] or EUBELI_RS06080 [WP_022097684_1] or (EUBELI_RS04450 [WP_012739160_1] and EUBELI_RS04455 [WP_012739161_1]) | -